Butanoate metabolism in an organism or community that the file does not name
Subsystem of draft (petemeng/metagenomics-best-practices), a genome-scale metabolic model of an organism or community that the file does not name. It holds 6 reactions and 7 genes.
The model file names no subsystems; reactions are grouped by the subsystem or pathway that their identifiers have in BiGG, VMH, KEGG or MetaCyc, so a group may be only a fragment of its pathway.

reaction | equation | compartment | EC | gene rule | PMID
BDH: 3-HYDROXYBUTYRATE-DEHYDROGENASE-RXN | (R)-3-Hydroxybutanoate + NAD+ <-> Acetoacetate + H+ + NADH | cytosol | 1.1.1.30 | TRUNC_100__k141_10972_12 | -
BNOCA | Butanoyl-CoA + H+ + NADPH -> Butanal + CoA + NADP+ | cytosol | - | TRUNC_100__k141_21507_90 | -
BTS: Butanol synthase | Butanal + H+ + NADH <-> 1-Butanol + NAD+ | cytosol | 1.1.1.- | TRUNC_100__k141_20443_67 or TRUNC_100__k141_21507_90 or TRUNC_100__k141_3487_2 | -
BTS_nadph: Butanol synthase (NADPH) | Butanal + H+ + NADPH -> 1-Butanol + NADP+ | cytosol | 1.1.1.-, 1.1.1.1, 1.1.1.188, 1.1.1.2, 1.1.1.21 | TRUNC_100__k141_21507_90 | -
BTCOARx: Butyryl-coA reductase (NADH) | Butanoyl-CoA + H+ + NADH -> Butanal + CoA + NAD+ | cytosol | 1.2.1.10, 1.2.1.57, 1.2.1.87 | TRUNC_100__k141_21507_90 | -
HCO3E: HCO3 equilibration reaction | CO2 + H2O <-> H+ + Bicarbonate | cytosol | 4.2.1.1 | TRUNC_100__k141_21507_104 or TRUNC_100__k141_42448_30 or TRUNC_100__k141_52732_10 (can also be spontaneous) | -

Genes: TRUNC_100__k141_10972_12, TRUNC_100__k141_21507_90, TRUNC_100__k141_20443_67, TRUNC_100__k141_3487_2, TRUNC_100__k141_21507_104, TRUNC_100__k141_42448_30, TRUNC_100__k141_52732_10